One subsystem of AGORA2 Streptococcus pneumoniae SPAR95, a genome-scale metabolic model of Streptococcus pneumoniae SPAR95, version 2.01: 52 reactions and 20 genes.

- N-Acetyl-beta-D-mannosaminyl-1,4-N-acetyl-D- glucosaminyldiphosphoundecaprenol + 45 CDPglycerol ⇌ 45 CMP + 45 proton + Prenol-45n teichoic acid in the cytosol. CDP-glycerol polyglycerophosphate glycerophosphotransferase, no gene assigned. MetaNetX MNXR28650.
- 45 D-alanine + 45 ATP + Prenol-45n teichoic acid → 45 AMP + 45 Water + 45 Diphosphate + Prenol-45n teichoic acid-alanine substituted in the cytosol. D-alanine-polyphosphoribitol ligase, encoded by SPAR95_RS13605 and SPAR95_RS13610 and SPAR95_RS13615 and SPAR95_RS13600. MetaNetX MNXR28649.
- Peptidoglycan polymer (n-1 subunits) + Prenol-45n teichoic acid-alanine substituted ⇌ glycerol teichoic acid (n=45), linked, D-ala substituted + Undecaprenyl phosphate in the cytosol. Teichoic acid D-alanine substituted export, no gene assigned. MetaNetX MNXR28654.
- UDP-N-acetyl-alpha-D-glucosamine(2-) + Undecaprenyl phosphate → UMP + Undecaprenyl diphospho N-acetyl-glucosamine in the cytosol. UDP-N-acetylglucosamine:undecaprenylphosphate N-acetylglucosamine -1-phosphate transferase (EC 2.7.8.33), no gene assigned. MetaNetX MNXR81467.
- Water + 30 UDP-N-acetyl-D-galactosamine(2-) + 30 UDPglucose ⇌ minor teichoic acid (acetylgalactosamine glucose phosphate, n=30) + 30 UDP + 30 UMP in the cytosol. Minor teichoic acid synthesis (n=30), no gene assigned. MetaNetX MNXR84311.
- UDP-N-acetylmuramoyl-L-alanyl-gamma-D-glutamyl-L-lysyl-D-alanyl-D-alanine + Undecaprenyl phosphate → Undecaprenyl-diphospho-N-acetylmuramoyl-L-alanyl-gamma-D-glutamyl-L-lysyl-D-alanyl-D-alanine + UMP in the cytosol. phospho-N-acetylmuramoyl-pentapeptide-transferase (gamma-glutamate) (EC 2.7.8.13), encoded by SPAR95_RS04825. MetaNetX MNXR55822.
- Undecaprenyl-diphospho-N-acetylmuramoyl-L-alanyl-gamma-D-glutamyl-L-lysyl-D-alanyl-D-alanine + UDP-N-acetyl-alpha-D-glucosamine(2-) → proton + Undecaprenyl-diphospho-N-acetylmuramoyl-(N-acetylglucosamine)-L-alanyl-gamma-D-glutamyl-L-lysyl-D-alanyl-D-alanine + UDP in the cytosol. UDP-N-acetylglucosamine-N-acetylmuramyl-(pentapeptide)pyrophosphoryl-undecaprenol N-acetylglucosamine transferase (EC 2.4.1.227), encoded by SPAR95_RS06430. MetaNetX MNXR55984.
- ATP + Ammonium + Undecaprenyl-diphospho-N-acetylmuramoyl-(N-acetylglucosamine)-L-alanyl-gamma-D-glutamyl-L-lysyl-D-alanyl-D-alanine → ADP + proton + hydrogenphosphate + Undecaprenyl-diphospho-N-acetylmuramoyl-(N-acetylglucosamine)-L-alanyl-D-isoglutaminyl-L-lysyl-D-alanyl-D-alanine in the cytosol. glutamine synthetase (uaaGgla) (EC 6.3.1.2), encoded by SPAR95_RS05560. MetaNetX MNXR83020.
- Undecaprenyl phosphate + UDP-N-acetylmuramoyl-L-alanyl-D-glutamyl-meso-2,6-diaminopimeloyl-D-alanyl-D-alanine → Undecaprenyl-diphospho-N-acetylmuramoyl-L-alanyl-D-glutamyl-meso-2,6-diaminopimeloyl-D-alanyl-D-alanine + UMP in the cytosol. phospho-N-acetylmuramoyl-pentapeptide-transferase (meso-2,6-diaminopimelate) (EC 2.7.8.13), encoded by SPAR95_RS04825. MetaNetX MNXR4101.
- UDP-N-acetyl-alpha-D-glucosamine(2-) + Undecaprenyl-diphospho-N-acetylmuramoyl-L-alanyl-D-glutamyl-meso-2,6-diaminopimeloyl-D-alanyl-D-alanine → proton + Undecaprenyl-diphospho-N-acetylmuramoyl-(N-acetylglucosamine)-L-ala-D-glu-meso-2,6-diaminopimeloyl-D-ala-D-ala + UDP in the cytosol. UDP-N-acetylglucosamine-N-acetylmuramyl-(pentapeptide)pyrophosphoryl-undecaprenol N-acetylglucosamine transferase (EC 2.4.1.227), encoded by SPAR95_RS06430. MetaNetX MNXR55985.
- ATP + Ammonium + Undecaprenyl-diphospho-N-acetylmuramoyl-(N-acetylglucosamine)-L-ala-D-glu-meso-2,6-diaminopimeloyl-D-ala-D-ala → ADP + proton + hydrogenphosphate + Undecaprenyl-diphospho-N-acetylmuramoyl-(N-acetylglucosamine)-L-alanyl-D-glutaminyl-meso-2,6-diaminopimeloyl-D-alanyl-D-alanine in the cytosol. glutamine synthetase (uaagmda) (EC 6.3.1.2), encoded by SPAR95_RS05560. MetaNetX MNXR83021.
- Peptidoglycan polymer (n-1 subunits) + proton + Undecaprenyl-diphospho-N-acetylmuramoyl-(N-acetylglucosamine)-L-ala-D-glu-meso-2,6-diaminopimeloyl-D-ala-D-ala → Peptidoglycan polymer (n subunits) + Carbon dioxide + Undecaprenyl diphosphate in the cytosol. Peptidoglycan subunit synthesis, encoded by SPAR95_RS13225 or SPAR95_RS04960. MetaNetX MNXR67415.
- Water + Undecaprenyl diphosphate → proton + hydrogenphosphate + Undecaprenyl phosphate in the cytosol. undecaprenyl-diphosphatase (EC 3.6.1.27), encoded by SPAR95_RS05370. MetaNetX MNXR55989.
- Peptidoglycan polymer (n-1 subunits) + Prenol-45n teichoic acid-glucose substituted ⇌ glycerol teichoic acid (n=45), linked, glucose substituted + Undecaprenyl phosphate in the cytosol. Teichoic acid glucose substituted export, no gene assigned. MetaNetX MNXR28653.
- Peptidoglycan polymer (n-1 subunits) + Prenol-45n teichoic acid ⇌ glycerol teichoic acid (n=45), linked, unsubstituted + Undecaprenyl phosphate in the cytosol. Teichoic acid unsubstituted export, no gene assigned. MetaNetX MNXR28652.
- Prenol-45n teichoic acid + 45 UDPglucose ⇌ 45 proton + Prenol-45n teichoic acid-glucose substituted + 45 UDP in the cytosol. Polyglycerol-phosphate alpha-glucosyltransferase, no gene assigned. MetaNetX MNXR80491.
- Acetyl-CoA + D-Glucosamine 1-phosphate → N-Acetyl-D-glucosamine 1-phosphate + Coenzyme A + proton in the cytosol. glucosamine-1-phosphate N-acetyltransferase (EC 2.3.1.157), encoded by 1159212.3.955_5_4.peg. MetaNetX MNXR2417.
- ATP + Ammonium + Undecaprenyl-diphospho-N-acetylmuramoyl-(N-acetylglucosamine)-L-alanyl-D-glutamyl-L-lysyl-D-alanyl-D-alanine → ADP + proton + hydrogenphosphate + Undecaprenyl-diphospho-N-acetylmuramoyl-(N-acetylglucosamine)-L-alanyl-D-glutaminyl-L-lysyl-D-alanyl-D-alanine in the cytosol. glutamine synthetase (uaaAgld) (EC 6.3.1.2), encoded by SPAR95_RS05560. MetaNetX MNXR83019.
- Glycerol 3-phosphate + fa6coa,Iso-C16:0 CoA Isohexadecanoyl-CoA ⇌ 1-hexadecanoyl-sn-glycerol 3-phosphate + Coenzyme A in the cytosol. Hexadecanoyl(palmitoyl)-glycerol-3-phosphate O-acyltransferase, encoded by SPAR95_RS07150 and SPAR95_RS03485. MetaNetX MNXR80496.
- 1,2-Diisoheptadecanoyl-sn-glycerol + UDPglucose ⇌ proton + Monoglucosyl-1,2 diisoheptadecanoylglycerol + UDP in the cytosol. isoheptadecanoyl-UDP-glucosyltransferase (monoglucosyl), no gene assigned. MetaNetX MNXR80528.
- Monoglucosyl-1,2 diisoheptadecanoylglycerol + UDPglucose ⇌ Diglucosyl-1,2 diisoheptadecanoylglycerol + proton + UDP in the cytosol. isoheptadecanoyl-UDP-glucosyltransferase (diglucosyl), no gene assigned. MetaNetX MNXR80519.
- 24 CDPglycerol + Diglucosyl-1,2 diisoheptadecanoylglycerol ⇌ 24 CMP + 24 proton + Isoheptadecanoyllipoteichoic acid (n=24), linked, unsubstituted in the cytosol. isoheptadecanoyl-lipoteichoic acid synthesis (n=24), linked, unsubstituted (EC 2.7.8.12), no gene assigned. MetaNetX MNXR28749.
- Isoheptadecanoyllipoteichoic acid (n=24), linked, unsubstituted + 24 UDPglucose ⇌ 24 proton + Isoheptadecanoyllipoteichoic acid (n=24), linked, glucose substituted + 24 UDP in the cytosol. Isoheptadecanoyl-lipoteichoic acid synthesis n=24 linked glucose substituted, no gene assigned. MetaNetX MNXR80537.
- 24 D-alanine + 24 ATP + Isoheptadecanoyllipoteichoic acid (n=24), linked, unsubstituted → 24 AMP + 24 Water + Isoheptadecanoyllipoteichoic acid (n=24), linked, D-alanine substituted + 24 Diphosphate in the cytosol. Isoheptadecanoyl-lipoteichoic acid synthesis n=24 unlinked D-alanine substituted, encoded by SPAR95_RS13600. MetaNetX MNXR28776.
- Isoheptadecanoyllipoteichoic acid (n=24), linked, unsubstituted + 24 UDP-N-acetyl-alpha-D-glucosamine(2-) ⇌ 24 proton + Isoheptadecanoyllipoteichoic acid (n=24), linked, N-acetyl-D-glucosamine + 24 UDP in the cytosol. isoheptadecanoyl-lipoteichoic acid synthesis (n=24), linked, N-acetylglucosamine substituted (EC 2.7.8.-), no gene assigned. MetaNetX MNXR67457.
- D-Glucosamine 1-phosphate ⇌ D-Glucosamine 6-phosphate in the cytosol. phosphoglucosamine mutase (EC 5.4.2.10), encoded by 1159212.3.1488_3.peg. MetaNetX MNXR4183.
- Glycerol 3-phosphate + Stearoyl-CoA (n-C18:0CoA) → 1-octadecanoyl-sn-glycerol 3-phosphate + Coenzyme A in the cytosol. Stearoyl-glycerol-3-phosphate O-acyltransferase, encoded by SPAR95_RS07150 and SPAR95_RS03485. MetaNetX MNXR92341.
- 1,2-Diacyl-sn-glycerol (dioctadecanoyl, n-C18:0) + UDPglucose → proton + Monoglucosyl-1,2 distearoylglycerol + UDP in the cytosol. Stearoyl-UDP-glucosyltransferase monoglucosyl, no gene assigned. MetaNetX MNXR94335.
- Monoglucosyl-1,2 distearoylglycerol + UDPglucose → Diglucosyl-1,2 distearoylglycerol + proton + UDP in the cytosol. Stearoyl-UDP-glucosyltransferase diglucosyl, no gene assigned. MetaNetX MNXR80518.
- 24 CDPglycerol + Diglucosyl-1,2 distearoylglycerol ⇌ 24 CMP + 24 proton + Stearoyllipoteichoic acid (n=24), linked, unsubstituted in the cytosol. stearoyl-lipoteichoic acid synthesis (n=24), linked, unsubstituted (EC 2.7.8.12), no gene assigned. MetaNetX MNXR28748.
- Stearoyllipoteichoic acid (n=24), linked, unsubstituted + 24 UDPglucose ⇌ 24 proton + Stearoyllipoteichoic acid (n=24), linked, glucose substituted + 24 UDP in the cytosol. Stearoyl-lipoteichoic acsd synthesis n=24 linked glucose substituted, no gene assigned. MetaNetX MNXR80536.
- 24 D-alanine + 24 ATP + Stearoyllipoteichoic acid (n=24), linked, unsubstituted → 24 AMP + 24 Water + 24 Diphosphate + Stearoyllipoteichoic acid (n=24), linked, D-alanine substituted in the cytosol. Stearoyl-lipoteichoic acid synthesis n=24 unlinked D-alanine substituted, encoded by SPAR95_RS13600. MetaNetX MNXR28775.
- Stearoyllipoteichoic acid (n=24), linked, unsubstituted + 24 UDP-N-acetyl-alpha-D-glucosamine(2-) ⇌ 24 proton + Stearoyllipoteichoic acid (n=24), linked, N-acetyl-D-glucosamine + 24 UDP in the cytosol. stearoyl-lipoteichoic acid synthesis (n=24), linked, N-acetylglucosamine substituted (EC 2.7.8.-), no gene assigned. MetaNetX MNXR67456.
- Glycerol 3-phosphate + Tetradecanoyl-CoA (n-C14:0CoA) ⇌ 1-tetradecanoyl-sn-glycerol 3-phosphate + Coenzyme A in the cytosol. Tetradecanoyl-CoA(myristoyl)-glycerol-3-phosphate O-acyltransferase, encoded by SPAR95_RS03485 and SPAR95_RS07150. MetaNetX MNXR28660.
- dTDP-4-dehydro-6-deoxy-alpha-D-glucose(2-) → dTDP-4-dehydro-6-deoxy-L-mannose(2-) in the cytosol. DTDP-4-Dehydrorhamnose 3, 5-Epimerase (EC 5.1.3.13), encoded by SPAR95_RS04925. MetaNetX MNXR74752.
- 24 CDPglycerol + Diglucosyl-1,2 dianteisoheptadecanoylglycerol ⇌ Anteisoheptadecanoyllipoteichoic acid (n=24), linked, unsubstituted + 24 CMP + 24 proton in the cytosol. anteisoheptadecanoyl-lipoteichoic acid synthesis (n=24), linked, unsubstituted (EC 2.7.8.12), no gene assigned. MetaNetX MNXR28750.
- Anteisoheptadecanoyllipoteichoic acid (n=24), linked, unsubstituted + 24 UDPglucose ⇌ Anteisoheptadecanoyllipoteichoic acid (n=24), linked, glucose substituted + 24 proton + 24 UDP in the cytosol. Anteisoheptadecanoyl-lipoteichoic acid synthesis n=24 linked glucose substituted, no gene assigned. MetaNetX MNXR80538.
- Anteisoheptadecanoyllipoteichoic acid (n=24), linked, unsubstituted + 24 D-alanine + 24 ATP → Anteisoheptadecanoyllipoteichoic acid (n=24), linked, D-alanine substituted + 24 AMP + 24 Water + 24 Diphosphate in the cytosol. Anteisoheptadecanoyl-lipoteichoic acid synthesis n=24 unlinked D-alanine substituted, encoded by SPAR95_RS13600. MetaNetX MNXR28777.
- Anteisoheptadecanoyllipoteichoic acid (n=24), linked, unsubstituted + 24 UDP-N-acetyl-alpha-D-glucosamine(2-) ⇌ Anteisoheptadecanoyllipoteichoic acid (n=24), linked, N-acetyl-D-glucosamine + 24 proton + 24 UDP in the cytosol. anteisoheptadecanoyl-lipoteichoic acid synthesis (n=24), linked, N-acetylglucosamine substituted (EC 2.7.8.-), no gene assigned. MetaNetX MNXR67458.
- 24 D-alanine + 24 ATP + Myristoyllipoteichoic acid (n=24), linked, unsubstituted → 24 AMP + 24 Water + Myristoyllipoteichoic acid (n=24), linked, D-alanine substituted + 24 Diphosphate in the cytosol. Myristoyl-lipoteichoic acid synthesis n=24 unlinked D-alanine substituted, encoded by SPAR95_RS13600. MetaNetX MNXR94336.
- 24 D-alanine + 24 ATP + Palmitoyllipoteichoic acid (n=24), linked, unsubstituted → 24 AMP + 24 Water + Palmitoyllipoteichoic acid (n=24), linked, D-alanine substituted + 24 Diphosphate in the cytosol. Palmitoyl-lipoteichoic acid synthesis n=24 unlinked D-alanine substituted, encoded by SPAR95_RS13600. MetaNetX MNXR28773.
- Anteisopentadecanoyllipoteichoic acid (n=24), linked, unsubstituted + 24 D-alanine + 24 ATP → Anteisopentadecanoyllipoteichoic acid (n=24), linked, D-alanine substituted + 24 AMP + 24 Water + 24 Diphosphate in the cytosol. Anteisopentadecanoyl-lipoteichoic acid synthesis n=24 unlinked D-alanine substituted, encoded by SPAR95_RS13600. MetaNetX MNXR80543.
- 24 D-alanine + 24 ATP + Isotetradecanoyllipoteichoic acid (n=24), linked, unsubstituted → 24 AMP + 24 Water + Isotetradecanoyllipoteichoic acid (n=24), linked, D-alanine substituted + 24 Diphosphate in the cytosol. Isotetradecanoyl-lipoteichoic acid synthesis n=24 unlinked D-alanine substituted, encoded by SPAR95_RS13600. MetaNetX MNXR28778.
- 24 D-alanine + 24 ATP + Isopentadecanoyllipoteichoic acid (n=24), linked, unsubstituted → 24 AMP + 24 Water + Isopentadecanoyllipoteichoic acid (n=24), linked, D-alanine substituted + 24 Diphosphate in the cytosol. Isopentadecanoyl-lipoteichoic acid synthesis n=24 unlinked D-alanine substituted, encoded by SPAR95_RS13600. MetaNetX MNXR28779.
- 24 D-alanine + 24 ATP + Isohexadecanoyllipoteichoic acid (n=24), linked, unsubstituted → 24 AMP + 24 Water + Isohexadecanoyllipoteichoic acid (n=24), linked, D-alanine substituted + 24 Diphosphate in the cytosol. Isohexadecanoyl-lipoteichoic acid synthesis n=24 unlinked D-alanine substituted, encoded by SPAR95_RS13600. MetaNetX MNXR28781.
- proton + Nicotinamide adenine dinucleotide phosphate - reduced + UDP-N-acetyl-3-O-(1-carboxyvinyl)-D-glucosamine → Nicotinamide adenine dinucleotide phosphate + UDP-N-acetylmuramate in the cytosol. UDP-N-acetylenolpyruvoylglucosamine reductase (EC 1.1.1.158), encoded by SPAR95_RS08215. MetaNetX MNXR55988.
- L-alanine + ATP + UDP-N-acetylmuramate → ADP + proton + hydrogenphosphate + UDP-N-acetylmuramoyl-L-alanine in the cytosol. UDP-N-acetylmuramoyl-L-alanine synthetase (EC 6.3.2.8), encoded by SPAR95_RS10115. MetaNetX MNXR55986.
- ATP + D-Glutamate + UDP-N-acetylmuramoyl-L-alanine → ADP + proton + hydrogenphosphate + UDP-N-acetylmuramoyl-L-alanyl-D-glutamate in the cytosol. UDP-N-acetylmuramoyl-L-alanyl-D-glutamate synthetase (EC 6.3.2.9), encoded by SPAR95_RS06425. MetaNetX MNXR5205.
- meso-2,6-Diaminoheptanedioate + ATP + UDP-N-acetylmuramoyl-L-alanyl-D-glutamate → ADP + proton + hydrogenphosphate + UDP-N-acetylmuramoyl-L-alanyl-D-gamma-glutamyl-meso-2,6-diaminopimelate in the cytosol. UDP-N-acetylmuramoyl-L-alanyl-D-glutamyl-meso-2,6-diaminopimelate synthetase (EC 6.3.2.13), no gene assigned. MetaNetX MNXR5186.
- D-Alanyl-D-alanine + ATP + UDP-N-acetylmuramoyl-L-alanyl-D-gamma-glutamyl-meso-2,6-diaminopimelate → ADP + proton + hydrogenphosphate + UDP-N-acetylmuramoyl-L-alanyl-D-glutamyl-meso-2,6-diaminopimeloyl-D-alanyl-D-alanine in the cytosol. UDP-N-acetylmuramoyl-L-alanyl-D-glutamyl-meso-2,6-diaminopimeloyl-D-alanyl-D-alanine synthetase (EC 6.3.2.15), no gene assigned. MetaNetX MNXR5251.
- Farnesyl diphosphate + 8 Isopentenyl diphosphate → 8 Diphosphate + Undecaprenyl diphosphate in the cytosol. Undecaprenyl diphosphate synthase (EC 2.5.1.31), encoded by SPAR95_RS04530. MetaNetX MNXR55990.
- 2-Octaprenyl-6-methoxy-1,4-benzoquinone + S-Adenosyl-L-methionine → 2-Octaprenyl-3-methyl-6-methoxy-1,4-benzoquinone + S-Adenosyl-L-homocysteine + proton in the cytosol. URFGTT (EC 2.1.1.-), encoded by 1159212.3.1508_13.peg. MetaNetX MNXR56039.

Genes: SPAR95_RS13605, SPAR95_RS13610, SPAR95_RS13615, SPAR95_RS13600, 1159212.3.955_5_4.peg, SPAR95_RS05560, SPAR95_RS07150, SPAR95_RS03485, SPAR95_RS04825, SPAR95_RS13225, SPAR95_RS04960, 1159212.3.1488_3.peg, SPAR95_RS04925, SPAR95_RS06430, SPAR95_RS06425, SPAR95_RS10115, SPAR95_RS08215, SPAR95_RS05370, SPAR95_RS04530, 1159212.3.1508_13.peg

Subsystem: Cell wall biosynthesis